Pathway: Carotenoid biosynthesis - Paenibacillus sp. FSL R5-0345
KEGG pathway paef00906
Organism: Paenibacillus sp. FSL R5-0345 (Prokaryotes > Bacteria > Bacilli > Paenibacillus)
Genes are placed on KEGG's reference pathway by orthology. The organism may not use every step.
Class: Metabolism > Metabolism of terpenoids and polyketides

Reactions
15-cis-Phytoene => all-trans-Phytofluene. 15-cis-Phytoene + Acceptor <=> all-trans-Phytofluene + Reduced acceptor (R09692, EC 1.3.99.28, 1.3.99.29, 1.3.99.31). Catalysed by phytoene desaturase: R50345_28920.
all-trans-Phytofluene => all-trans-zeta-Carotene. all-trans-Phytofluene + Acceptor <=> all-trans-zeta-Carotene + Reduced acceptor (R04787, EC 1.3.99.28, 1.3.99.29, 1.3.99.31). Catalysed by phytoene desaturase: R50345_28920.
all-trans-zeta-Carotene => all-trans-Neurosporene. all-trans-zeta-Carotene + Reduced acceptor + Oxygen <=> all-trans-Neurosporene + 2 H2O + Acceptor (R04798, EC 1.3.99.26, 1.3.99.28, 1.3.99.31). Catalysed by phytoene desaturase: R50345_28920.
all-trans-Neurosporene => Lycopene. all-trans-Neurosporene + Reduced acceptor + Oxygen <=> Lycopene + Acceptor + 2 H2O (R04800, EC 1.3.99.26, 1.3.99.31). Catalysed by phytoene desaturase: R50345_28920.
4,4'-Diapophytoene => 4,4'-Diaponeurosporene. 4,4'-Diapophytoene + 3 FAD <=> 4,4'-Diaponeurosporene + 3 FADH2 (R07653, EC 1.3.8.2). Catalysed by 4,4'-diapophytoene desaturase: R50345_28925.
4,4'-Diaponeurosporenic acid <=> Glucosyl-4,4'-diaponeurosporenoate (R07655, EC 2.4.1.-). Catalysed by 4,4'-diaponeurosporenoate glycosyltransferase: R50345_17885.
4,4'-Diaponeurosporene => 4,4'-Diapolycopene. 4,4'-Diaponeurosporene + FAD <=> 4,4'-Diapolycopene + FADH2 (R09746, EC 1.3.8.2). Catalysed by 4,4'-diapophytoene desaturase: R50345_28925.
